One subsystem of 37923.24 (emmamglass/ProbioticsAndWomensHealth), a genome-scale metabolic model of Rothia kristinae: 10 reactions and 6 genes.
The model file names no subsystems; reactions are grouped by the subsystem or pathway that their identifiers have in BiGG, VMH, KEGG or MetaCyc, so a group may be only a fragment of its pathway.
Gene identifiers with a prefix, such as satk:SA2016_2479, appear to be sequence matches in KEGG and can belong to other species.

1. rxn03706, EC 1.13.11.2
   4-Chlorocatechol + O2 -> 5-Chloro-2-hydroxymuconic semialdehyde + H+  (cytosol)
   Genes: satk:SA2016_2479

2. 1,3,4,6-Tetrachloro-1,4-cyclohexadiene chlorohydrolase, EC 3.8.1.5
   1,3,4,6-Tetrachloro-1,4-cyclohexadiene + H2O <-> H+ + Cl- + 2,4,5-Trichloro-2,5-cyclohexadiene-1-ol  (cytosol)
   Genes: dia:Dtpsy_1592 or cwo:Cwoe_0102 or mll:B1R94_09055

3. LINB2-RXN, EC 3.8.1.5
   2,4,5-Trichloro-2,5-cyclohexadiene-1-ol + H2O <-> Cl- + 2,5-Dichloro-2,5-cyclohexadiene-1,4-diol + H+  (cytosol)
   Genes: dia:Dtpsy_1592 or cwo:Cwoe_0102 or mll:B1R94_09055

4. beta-hexachlorocyclohexane halidohydrolase, EC 3.8.1.5
   beta-BHC + H2O <-> beta-2,3,4,5,6-Pentachlorocyclohexanol + H+ + Cl-  (cytosol)
   Genes: dia:Dtpsy_1592 or cwo:Cwoe_0102 or mll:B1R94_09055

5. beta-2,3,4,5,6-Pentachlorocyclohexanol halidohydrolase, EC 3.8.1.5
   H2O + beta-2,3,4,5,6-Pentachlorocyclohexanol <-> beta-2,3,5,6-Tetrachloro-1,4-cyclohexanediol + H+ + Cl-  (cytosol)
   Genes: dia:Dtpsy_1592 or cwo:Cwoe_0102 or mll:B1R94_09055

6. 4-carboxymethylenebut-2-en-4-olide lactonohydrolase, EC 3.1.1.45
   trans-4-Carboxymethylenebut-2-en-4-olide + H2O <-> Maleylacetate + H+  (cytosol)
   Genes: llu:AKJ09_01258 or dpg:DESPIGER_0862

7. 4-Carboxymethylenebut-2-en-4-olide lactonohydrolase, EC 3.1.1.45
   4-Carboxymethylenebut-2-en-4-olide + H2O <-> H+ + Maleylacetate  (cytosol)
   Genes: llu:AKJ09_01258 or dpg:DESPIGER_0862

8. 4-carboxymethylenebut-2-en-4-olide lactonohydrolase, EC 3.1.1.45
   2,5-Dichloro-carboxymethylenebut-2-en-4-olide + H2O -> 2,5-Dichloro-4-oxohex-2-enedioate + H+  (cytosol)
   Genes: llu:AKJ09_01258 or dpg:DESPIGER_0862

9. 2,3,5-trichlorodienelactone lactonohydrolase, EC 3.1.1.45
   2,3,5-Trichlorodienelactone + H2O -> 2,3,5-Trichloromaleylacetate + H+  (cytosol)
   Genes: llu:AKJ09_01258 or dpg:DESPIGER_0862

10. Protoanemonin lactonohydrolase, EC 3.1.1.45
   Protoanemonin + H2O <-> cis-Acetylacrylate + H+  (cytosol)
   Genes: llu:AKJ09_01258 or dpg:DESPIGER_0862

Subsystem: Chlorocyclohexane and chlorobenzene degradation